Coxiella burnetii RSA 493 (ModelSEED/ProjectNotebooks): Vitamin B6 metabolism
Organism: Coxiella burnetii RSA 493
8 reactions and 6 genes.
The model file names no subsystems; reactions are grouped by the subsystem or pathway that their identifiers have in BiGG, VMH, KEGG or MetaCyc, so a group may be only a fragment of its pathway.

1. O-Phospho-4-hydroxy-L-threonine:2-oxoglutarate aminotransferase (rxn03445), EC 2.6.1.52
   2-Oxoglutarate + 4-(Phosphonooxy)-threonine ⇌ 2-Oxo-3-hydroxy-4-phosphobutanoate + L-Glutamate  (cytosol)
   Genes: peg_501

2. 4-phospho-D-erythronate:NAD+ 2-oxidoreductase (rxn02939), EC 1.1.1.290
   NAD + 4-Phosphoerythronate ⇌ 2-Oxo-3-hydroxy-4-phosphobutanoate + NADH + H+  (cytosol)
   Genes: peg_1735

3. NAD-dependent threonine 4-phosphate dehydrogenase (rxn03951), EC 1.1.1.262
   NAD + 4-(Phosphonooxy)-threonine ⇌ 2-Amino-3-oxo-4-phosphonooxybutyrate + NADH + H+  (cytosol)
   Genes: peg_1900

4. rxn05116
   2-Amino-3-oxo-4-phosphonooxybutyrate + H+ → 3-Amino-2-oxopropyl phosphate + CO2  (cytosol)
   Genes: none (spontaneous)

5. pyridoxine 5'-phosphate synthase (rxn04070), EC 2.6.99.2
   3-Amino-2-oxopropyl phosphate + 1-deoxy-D-xylulose5-phosphate → 2 H+ + 2 H2O + Pyridoxine phosphate + Phosphate  (cytosol)
   Genes: peg_1421

6. Pyridoxine 5-phosphate:oxygen oxidoreductase (deaminating) (rxn00209), EC 1.4.3.5
   O2 + Pyridoxine phosphate → Pyridoxal phosphate + H2O2  (cytosol)
   Genes: peg_885

7. Pyridoxamine-5'-phosphate:oxygen oxidoreductase (deaminating) (rxn00208), EC 1.4.3.5
   Pyridoxamine phosphate + H2O + O2 → Pyridoxal phosphate + NH3 + H2O2  (cytosol)
   Genes: peg_885

8. D-erythrose 4-phosphate:NAD+ oxidoreductase (rxn01331), EC 1.2.1.72
   NAD + H2O + D-Erythrose4-phosphate ⇌ NADH + 2 H+ + 4-Phosphoerythronate  (cytosol)
   Genes: peg_1707